# Cationic antimicrobial peptide (CAMP) resistance - Sulfitobacter sp. TCYB15
KEGG pathway suly01503
Organism: Sulfitobacter sp. TCYB15 (Prokaryotes > Bacteria > Alphaproteobacteria > Sulfitobacter)
Derived from the reference map by orthology, which does not show that the pathway is active here.
Only part of this genome's gene assignments is listed here.
Class: Human Diseases > Drug resistance: antimicrobial

Cationic antimicrobial peptides (CAMPs) play an important role in host defense against microbial infection and are key components of the innate immune response. These are found among all classes of life ranging from prokaryotes to humans. In addition to the natural peptides, thousands of synthetic variants have been produced. CAMPs weaken the integrity of the bacterial inner and outer membranes and subsequently kill bacterial cells. On the other hand, bacteria have developed a number of mechanisms against CAMPs. These resistance mechanisms include decreased affinity to CAMPs by substitution of anionic cell surface constituents with cationic molecules; biosynthesis and crosslinking of cell envelope components; external trapping mechanisms that bind or neutralize the CAMPs by direct secretion of proteins, or the release of CAMPs binding molecules from the host cell surface; membrane efflux pumps; and production of peptidases.

Interactions and regulation (reference wiring, genes placed by orthology):
* Key: -> activation, -| inhibition, => induced expression, =| repressed expression, --- binding, -+- dissociation, ..> indirect effect, -/- lost interaction, ... state change.
* lpxA -> KDO2-lipid A

Genes:
* lpxA (ABM428_09135): UDP-N-acetylglucosamine acyltransferase [K00677; EC 2.3.1.129]
* ABM428_04715: efflux RND transporter periplasmic adaptor subunit [K03585]
* ABM428_13295: Do family serine endopeptidase [K04771; EC 3.4.21.107]
